Pathway: Folate biosynthesis - Brucella suis bv. 2 PT09172
KEGG pathway bsuv00790
Organism: Brucella suis bv. 2 PT09172 (Prokaryotes > Bacteria > Alphaproteobacteria > Brucella)
The steps and any description are KEGG's general ones. This genome's genes are matched to them by orthology.
Class: Metabolism > Metabolism of cofactors and vitamins

Tetrahydrofolate biosynthesis, GTP => THF (module M00126, complete in this genome)
Step 1: GTP => Formamidopyrimidine nucleoside triphosphate. GTP + H2O <=> Formamidopyrimidine nucleoside triphosphate (R00428, EC 3.5.4.16). Catalysed by GTP cyclohydrolase IA: folE (BSPT2_I0624).
Step 2: Formamidopyrimidine nucleoside triphosphate => 2,5-Diaminopyrimidine nucleoside triphosphate. Formamidopyrimidine nucleoside triphosphate + H2O <=> 2,5-Diaminopyrimidine nucleoside triphosphate + Formate (R05046, EC 3.5.4.16). Catalysed by GTP cyclohydrolase IA: folE.
Step 3: 2,5-Diaminopyrimidine nucleoside triphosphate <=> 2,5-Diamino-6-(5'-triphosphoryl-3',4'-trihydroxy-2'-oxopentyl)-amino-4-oxopyrimidine (R05048, EC 3.5.4.16). Catalysed by GTP cyclohydrolase IA: folE.
Step 4: 2,5-Diamino-6-(5'-triphosphoryl-3',4'-trihydroxy-2'-oxopentyl)-amino-4-oxopyrimidine => 7,8-Dihydroneopterin 3'-triphosphate. 7,8-Dihydroneopterin 3'-triphosphate + H2O <=> 2,5-Diamino-6-(5'-triphosphoryl-3',4'-trihydroxy-2'-oxopentyl)-amino-4-oxopyrimidine (R04639, EC 3.5.4.16). Catalysed by GTP cyclohydrolase IA: folE.
Step 5: 7,8-Dihydroneopterin 3'-triphosphate => Dihydroneopterin phosphate. Reaction R04638. No gene is listed for this step.
Step 6: Dihydroneopterin phosphate => 7,8-Dihydroneopterin. Reaction R04621. No gene is listed for this step.
- Alternative to steps 5-6: 7,8-Dihydroneopterin 3'-triphosphate => 7,8-Dihydroneopterin. 7,8-Dihydroneopterin 3'-triphosphate + 3 H2O <=> 7,8-Dihydroneopterin + 3 Orthophosphate (R04620, EC 3.1.3.1). Catalysed by alkaline phosphatase: BSPT2_I0498.
Step 7: 7,8-Dihydroneopterin => 6-(Hydroxymethyl)-7,8-dihydropterin. 7,8-Dihydroneopterin <=> Glycolaldehyde + 6-(Hydroxymethyl)-7,8-dihydropterin (R03504, EC 4.1.2.25). Catalysed by 7,8-dihydroneopterin aldolase/epimerase/oxygenase: BSPT2_I0672.
Step 8: 6-(Hydroxymethyl)-7,8-dihydropterin => 6-Hydroxymethyl-7,8-dihydropterin diphosphate. ATP + 6-(Hydroxymethyl)-7,8-dihydropterin <=> AMP + 6-Hydroxymethyl-7,8-dihydropterin diphosphate (R03503, EC 2.7.6.3). Catalysed by 2-amino-4-hydroxy-6-hydroxymethyldihydropteridine diphosphokinase: BSPT2_I0671.
Step 9: From the product of step 7: 6-(Hydroxymethyl)-7,8-dihydropterin => Dihydropteroate. 6-(Hydroxymethyl)-7,8-dihydropterin + 4-Aminobenzoate <=> Dihydropteroate + H2O (R03066, EC 2.5.1.15). Catalysed by dihydropteroate synthase: BSPT2_I0673.
Step 10: From the product of step 8: 6-Hydroxymethyl-7,8-dihydropterin diphosphate => Dihydropteroate. 6-Hydroxymethyl-7,8-dihydropterin diphosphate + 4-Aminobenzoate <=> Diphosphate + Dihydropteroate (R03067, EC 2.5.1.15). Catalysed by dihydropteroate synthase: BSPT2_I0673.
Step 11: Dihydropteroate => Dihydrofolate. ATP + Dihydropteroate + L-Glutamate <=> ADP + Orthophosphate + Dihydrofolate (R02237, EC 6.3.2.12, 6.3.2.17). Catalysed by dihydrofolate synthase / folylpolyglutamate synthase: BSPT2_I1906.
Step 12: Dihydrofolate <=> Tetrahydrofolate. Tetrahydrofolate + NAD+ <=> Dihydrofolate + NADH + H+ (R00936, EC 1.5.1.3). Catalysed by dihydrofolate reductase: BSPT2_I1413. Alternatively: Tetrahydrofolate + NADP+ <=> Dihydrofolate + NADPH + H+ (R00939, EC 1.5.1.3). Catalysed by dihydrofolate reductase: BSPT2_I1413.

PreQ1 biosynthesis, GTP => 7-Aminomethyl-7-deazaguanine (module M00988, complete in this genome)
Step 1: GTP => Formamidopyrimidine nucleoside triphosphate. Reaction R00428 (folE), as in step 1 of module M00126.
Step 2: Formamidopyrimidine nucleoside triphosphate => 2,5-Diaminopyrimidine nucleoside triphosphate. Reaction R05046 (folE), as in step 2 of module M00126.
Step 3: 2,5-Diaminopyrimidine nucleoside triphosphate => 2,5-Diamino-6-(5'-triphosphoryl-3',4'-trihydroxy-2'-oxopentyl)-amino-4-oxopyrimidine. Reaction R05048 (folE), as in step 3 of module M00126.
Step 4: 2,5-Diamino-6-(5'-triphosphoryl-3',4'-trihydroxy-2'-oxopentyl)-amino-4-oxopyrimidine => 7,8-Dihydroneopterin 3'-triphosphate. Reaction R04639 (folE), as in step 4 of module M00126.
Step 5: 7,8-Dihydroneopterin 3'-triphosphate => 6-Carboxy-5,6,7,8-tetrahydropterin. 7,8-Dihydroneopterin 3'-triphosphate + H2O <=> 6-Carboxy-5,6,7,8-tetrahydropterin + Acetaldehyde + Triphosphate (R09959, EC 4.1.2.50). Catalysed by 6-pyruvoyltetrahydropterin/6-carboxytetrahydropterin synthase: BSPT2_I1774.
Step 6: 6-Carboxy-5,6,7,8-tetrahydropterin => 7-Carboxy-7-carbaguanine. 6-Carboxy-5,6,7,8-tetrahydropterin <=> 7-Carboxy-7-carbaguanine + Ammonia (R10002, EC 4.3.99.3). Catalysed by 7-carboxy-7-deazaguanine synthase: BSPT2_I1775.
Step 7: 7-Carboxy-7-carbaguanine => 7-Cyano-7-carbaguanine. 2 ATP + Ammonia + 7-Carboxy-7-carbaguanine <=> 2 AMP + 2 Diphosphate + 7-Cyano-7-carbaguanine (R09978, EC 6.3.4.20). Catalysed by 7-cyano-7-deazaguanine synthase: BSPT2_I1773.
Step 8: 7-Cyano-7-carbaguanine => 7-Aminomethyl-7-carbaguanine. 7-Aminomethyl-7-carbaguanine + 2 NADP+ <=> 7-Cyano-7-carbaguanine + 2 NADPH + 2 H+ (R07605, EC 1.7.1.13). Catalysed by 7-cyano-7-deazaguanine reductase: queF (BSPT2_I0516).

Molybdenum cofactor biosynthesis, GTP => molybdenum cofactor (module M00880, complete in this genome)
Step 1: GTP => (8S)-3',8-Cyclo-7,8-dihydroguanosine 5'-triphosphate. GTP + S-Adenosyl-L-methionine + Reduced acceptor <=> (8S)-3',8-Cyclo-7,8-dihydroguanosine 5'-triphosphate + 5'-Deoxyadenosine + L-Methionine + Acceptor (R09394, EC 4.1.99.22). Catalysed by GTP 3',8-cyclase: moaA (BSPT2_I0743).
Step 2: (8S)-3',8-Cyclo-7,8-dihydroguanosine 5'-triphosphate => Precursor Z. (8S)-3',8-Cyclo-7,8-dihydroguanosine 5'-triphosphate + H2O <=> Precursor Z + Diphosphate (R11372, EC 4.6.1.17). Catalysed by cyclic pyranopterin monophosphate synthase: moaC (BSPT2_I0557).
Step 3: Precursor Z => Molybdopterin. Precursor Z + 2 Thiocarboxy-[sulfur-carrier protein] <=> Molybdopterin + 2 Sulfur-carrier protein (R09395, EC 2.8.1.12). Catalysed by molybdopterin synthase catalytic subunit: BSPT2_I1011.
Step 4: Molybdopterin => Adenylated molybdopterin. ATP + Molybdopterin <=> Diphosphate + Adenylated molybdopterin (R09726, EC 2.7.7.75). Catalysed by molybdopterin adenylyltransferase: BSPT2_II0455.
Step 5: Adenylated molybdopterin => Molybdoenzyme molybdenum cofactor. Adenylated molybdopterin + Molybdate <=> Molybdoenzyme molybdenum cofactor + AMP + H2O (R09735, EC 2.10.1.1). Catalysed by molybdopterin molybdotransferase: BSPT2_I0556.

Further reactions
- GTP => 2,5-Diamino-6-(5-phospho-D-ribosylamino)pyrimidin-4(3H)-one. GTP + 4 H2O <=> Formate + 2,5-Diamino-6-(5-phospho-D-ribosylamino)pyrimidin-4(3H)-one + 2 Orthophosphate (R00425, EC 3.5.4.25). Catalysed by 3,4-dihydroxy 2-butanone 4-phosphate synthase / GTP cyclohydrolase II: ribB (BSPT2_I1270).
- 7,8-Dihydroneopterin 3'-triphosphate => 6-Pyruvoyltetrahydropterin. 7,8-Dihydroneopterin 3'-triphosphate <=> 6-Pyruvoyltetrahydropterin + Triphosphate (R04286, EC 4.2.3.12). Catalysed by 6-pyruvoyltetrahydropterin/6-carboxytetrahydropterin synthase: BSPT2_I1774.
- 7,8-Dihydroneopterin => 7,8-Dihydroxanthopterin. 7,8-Dihydroneopterin + Oxygen <=> 7,8-Dihydroxanthopterin + Formate + Glycolaldehyde (R11037, EC 1.13.11.81). Catalysed by 7,8-dihydroneopterin aldolase/epimerase/oxygenase: BSPT2_I0672.
- 7,8-Dihydroneopterin <=> 7,8-Dihydromonapterin (R11073, EC 5.1.99.8). Catalysed by 7,8-dihydroneopterin aldolase/epimerase/oxygenase: BSPT2_I0672.
- Dihydrofolate <=> Folate. Dihydrofolate + NAD+ <=> Folate + NADH + H+ (R02235, EC 1.5.1.3). Catalysed by dihydrofolate reductase: BSPT2_I1413.
- Folate => Tetrahydrofolate. Tetrahydrofolate + 2 NAD+ <=> Folate + 2 NADH + 2 H+ (R00937, EC 1.5.1.3). Catalysed by dihydrofolate reductase: BSPT2_I1413.
- Tetrahydrofolate <=> THF-L-glutamate. ATP + Tetrahydrofolate + L-Glutamate <=> ADP + Orthophosphate + THF-L-glutamate (R00942, EC 6.3.2.17). Catalysed by dihydrofolate synthase / folylpolyglutamate synthase: BSPT2_I1906.
- Folate => Tetrahydrofolate. Tetrahydrofolate + 2 NADP+ <=> Folate + 2 NADPH + 2 H+ (R00940, EC 1.5.1.3). Catalysed by dihydrofolate reductase: BSPT2_I1413.
- Dihydrofolate <=> Folate. Dihydrofolate + NADP+ <=> Folate + NADPH + H+ (R02236, EC 1.5.1.3). Catalysed by dihydrofolate reductase: BSPT2_I1413.
- 4a-Hydroxytetrahydrobiopterin => Dihydrobiopterin. 4a-Hydroxytetrahydrobiopterin <=> Dihydrobiopterin + H2O (R04734, EC 4.2.1.96). Catalysed by 4a-hydroxytetrahydrobiopterin dehydratase: BSPT2_I0077.
- 7,8-Dihydrobiopterin => Tetrahydrobiopterin. Tetrahydrobiopterin + NADP+ <=> 7,8-Dihydrobiopterin + NADPH + H+ (R11765, EC 1.5.1.3). Catalysed by dihydrofolate reductase: BSPT2_I1413.
- Molybdoenzyme molybdenum cofactor => Guanylyl molybdenum cofactor. Molybdoenzyme molybdenum cofactor + GTP <=> Guanylyl molybdenum cofactor + Diphosphate (R11581, EC 2.7.7.77). Catalysed by molybdenum cofactor guanylyltransferase: mobA (BSPT2_I0744).
- Chorismate => 4-Amino-4-deoxychorismate. Chorismate + L-Glutamine <=> 4-Amino-4-deoxychorismate + L-Glutamate (R01716, EC 2.6.1.85). Catalysed by para-aminobenzoate synthetase component I: pabB (BSPT2_II0048).
- 4-Amino-4-deoxychorismate => 4-Aminobenzoate. 4-Amino-4-deoxychorismate <=> 4-Aminobenzoate + Pyruvate (R05553, EC 4.1.3.38). Catalysed by 4-amino-4-deoxychorismate lyase: BSPT2_II0047.
- THF-polyglutamate <=> THF-polyglutamate. ATP + THF-polyglutamate(n) + L-Glutamate <=> ADP + Orthophosphate + THF-polyglutamate(n+1) (R04241, EC 6.3.2.17). Catalysed by dihydrofolate synthase / folylpolyglutamate synthase: BSPT2_I1906.

Compounds on the reference map, across all species
GTP; Tetrahydrofolate; 5-Phospho-alpha-D-ribose 1-diphosphate; 4-Hydroxybenzoate; Chorismate; Glycolaldehyde; Dihydrobiopterin; Tetrahydrobiopterin; Dihydrofolate; Folate; 4-Aminobenzoate; Sepiapterin; Dihydropteroate; 5,6,7,8-Tetrahydromethanopterin; 6-(Hydroxymethyl)-7,8-dihydropterin; 2,5-Diamino-6-(5-phospho-D-ribosylamino)pyrimidin-4(3H)-one; Pyrimidodiazepine; 7,8-Dihydrobiopterin; THF-polyglutamate; 6-Pyruvoyltetrahydropterin; 6-Lactoyl-5,6,7,8-tetrahydropterin; 6-Hydroxymethyl-7,8-dihydropterin diphosphate; 7,8-Dihydroneopterin; 7,8-Dihydroneopterin 3'-triphosphate; Formamidopyrimidine nucleoside triphosphate; 2,5-Diaminopyrimidine nucleoside triphosphate; Molybdopterin; Dihydroneopterin phosphate; Neopterin; 7,8-Dihydromethanopterin; 2,5-Diamino-6-(5'-triphosphoryl-3',4'-trihydroxy-2'-oxopentyl)-amino-4-oxopyrimidine; Biopterin; THF-L-glutamate; 4-Amino-4-deoxychorismate; 4a-Hydroxytetrahydrobiopterin; 7-Cyano-7-carbaguanine; 7-Aminomethyl-7-carbaguanine; Molybdoenzyme molybdenum cofactor; Precursor Z; Tetrahydrosarcinapterin; Adenylated molybdopterin; Guanylyl molybdenum cofactor; 6-Carboxy-5,6,7,8-tetrahydropterin; 7-Carboxy-7-carbaguanine; L-threo-Tetrahydrobiopterin; 4-(beta-D-Ribofuranosyl)aniline 5'-phosphate; N-[(7,8-Dihydropterin-6-yl)methyl]-4-(beta-D-ribofuranosyl)aniline 5'-phosphate; 7,8-Dihydroneopterin 2'-phosphate; 7,8-Dihydroneopterin 2',3'-cyclic phosphate; 5,6,7,8-Tetrahydromonapterin; 7,8-Dihydromonapterin; 7,8-Dihydroxanthopterin; 7,8-Dihydromonapterin 3'-triphosphate; 4-(beta-D-Ribofuranosyl)phenol 5'-phosphate; (8S)-3',8-Cyclo-7,8-dihydroguanosine 5'-triphosphate; Cytidylyl molybdenum cofactor; Thio-molybdenum cofactor; 6-(1'-Hydroxy-2'-oxopropyl)-tetrahydropterin

Modules complete in this genome
- Tetrahydrofolate biosynthesis, GTP => THF (M00126)
- Molybdenum cofactor biosynthesis, GTP => molybdenum cofactor (M00880)
- PreQ1 biosynthesis, GTP => 7-Aminomethyl-7-deazaguanine (M00988)

Related pathways
- Purine metabolism; Benzoate degradation; Phenylalanine, tyrosine and tryptophan biosynthesis; One carbon pool by folate; Methane metabolism
